# Biosynthesis of secondary metabolites - Myxocyprinus asiaticus (Chinese sucker) (part 2 of 3)
KEGG pathway masi01110
Organism: Myxocyprinus asiaticus (Chinese sucker) (Eukaryotes > Animals > Fishes > Cypriniformes)
Genes are placed on KEGG's reference pathway by orthology. The organism may not use every step.

Further reactions:
- Oxaloacetate <=> Phosphoenolpyruvate. ITP + Oxaloacetate <=> IDP + Phosphoenolpyruvate + CO2 (R00726, EC 4.1.1.32). Catalysed by phosphoenolpyruvate carboxykinase (GTP): 127431425, 127434301, pck1.
- Sinapyl alcohol <=> Syringyl lignin (R03919, EC 1.11.1.7). Catalysed by peroxiredoxin 6: 127410408, 127416113, 127442982.
- 3,4-Dihydroxy-L-phenylalanine <=> Dopamine. 3,4-Dihydroxy-L-phenylalanine <=> Dopamine + CO2 (R02080, EC 4.1.1.28). Catalysed by aromatic-L-amino-acid/L-tryptophan decarboxylase: 127452567, ddc.
- Dopamine <=> 3,4-Dihydroxyphenylacetaldehyde. Dopamine + H2O + Oxygen <=> 3,4-Dihydroxyphenylacetaldehyde + Ammonia + Hydrogen peroxide (R04300, EC 1.4.3.21, 1.4.3.4). Catalysed by monoamine oxidase: si:ch211-127i16.2 (127433642), maoa (127446754), 127447684; primary-amine oxidase: 127450781, 127451949.
- L-Tyrosine <=> 3-(4-Hydroxyphenyl)pyruvate. L-Tyrosine + H2O + Oxygen <=> 3-(4-Hydroxyphenyl)pyruvate + Ammonia + Hydrogen peroxide (R00729, EC 1.4.3.2). Catalysed by L-amino-acid oxidase: 127421781, il4i1 (127429679).
- L-Tyrosine <=> 3,4-Dihydroxy-L-phenylalanine. L-Tyrosine + Oxygen <=> 3,4-Dihydroxy-L-phenylalanine + H2O (R00731, EC 1.14.18.1). Catalysed by tyrosinase: tyr (127422597), 127429874.
- L-Tyrosine <=> 3-(4-Hydroxyphenyl)pyruvate. L-Tyrosine + 2-Oxoglutarate <=> 3-(4-Hydroxyphenyl)pyruvate + L-Glutamate (R00734, EC 2.6.1.1, 2.6.1.5). Catalysed by tyrosine aminotransferase: 127417269, 127455909; aspartate aminotransferase, cytoplasmic: 127412252, 127413726, got1l1; aspartate aminotransferase, mitochondrial: 127417169, 127446492, got2b, 127455978.
- L-Tyrosine <=> Tyramine. L-Tyrosine <=> Tyramine + CO2 (R00736, EC 4.1.1.28). Catalysed by aromatic-L-amino-acid/L-tryptophan decarboxylase: 127452567, ddc.
- Tyramine <=> Dopamine. Tyramine + Oxygen + NADH + H+ <=> Dopamine + NAD+ + H2O (R02383, EC 1.14.18.1). Catalysed by tyrosinase: tyr, 127429874.
- L-Tyrosine <=> 3,4-Dihydroxy-L-phenylalanine. L-Tyrosine + Tetrahydrobiopterin + Oxygen <=> 3,4-Dihydroxy-L-phenylalanine + 4a-Hydroxytetrahydrobiopterin (R07212, EC 1.14.16.2). Catalysed by tyrosine 3-monooxygenase: 127435640, 127436747, 127437842.
- Coniferyl alcohol <=> Guaiacyl lignin (R02596, EC 1.11.1.7). Catalysed by peroxiredoxin 6: 127410408, 127416113, 127442982.
- 4-Coumaryl alcohol <=> p-Hydroxyphenyl lignin (R04007, EC 1.11.1.7). Catalysed by peroxiredoxin 6: 127410408, 127416113, 127442982.
- Dimethylallyl diphosphate <=> tRNA containing 6-isopentenyladenosine. Dimethylallyl diphosphate + tRNA adenine <=> Diphosphate + tRNA containing 6-isopentenyladenosine (R01122, EC 2.5.1.75). Catalysed by tRNA dimethylallyltransferase: trit1 (127421264).
- Menaquinone <=> Menaquinol. Menaquinone + H+ + NADH <=> Menaquinol + NAD+ (R02964, EC 1.6.5.2). Catalysed by NAD(P)H dehydrogenase (quinone): 127443063, 127446950, 127447857, 127454808.
- Menaquinol <=> 2,3-Epoxymenaquinone. 2,3-Epoxymenaquinone + Gla protein + H2O <=> Menaquinol + Gla protein precursor + CO2 + Oxygen (R09991, EC 4.1.1.90). Catalysed by vitamin K-dependent gamma-carboxylase: ggcx (127432741).
- Menaquinone <=> 2,3-Epoxymenaquinone. 2,3-Epoxymenaquinone + Dithiothreitol <=> Menaquinone + Oxidized dithiothreitol + H2O (R09992, EC 1.17.4.4). Catalysed by vitamin-K-epoxide reductase (warfarin-sensitive): vkorc1 (127422809), vkorc1l1 (127423721), 127433467.
- Phylloquinol <=> Phylloquinone. Phylloquinone + NADH + H+ <=> Phylloquinol + NAD+ (R03816, EC 1.6.5.2). Catalysed by NAD(P)H dehydrogenase (quinone): 127443063, 127446950, 127447857, 127454808.
- Phylloquinone <=> Vitamin K1 epoxide. Phylloquinone + Oxidized dithiothreitol + H2O <=> Vitamin K1 epoxide + Dithiothreitol (R03511, EC 1.17.4.4). Catalysed by vitamin-K-epoxide reductase (warfarin-sensitive): vkorc1, vkorc1l1, 127433467.
- Phylloquinol <=> Vitamin K1 epoxide. Gla protein + Vitamin K1 epoxide + H2O <=> Gla protein precursor + Phylloquinol + CO2 + Oxygen (R05144, EC 4.1.1.90). Catalysed by vitamin K-dependent gamma-carboxylase: ggcx.
- L-Histidine <=> Histamine. L-Histidine <=> Histamine + CO2 (R01167, EC 4.1.1.22). Catalysed by histidine decarboxylase: 127417433, 127456382.
- 2-Oxoglutarate <=> Succinyl-CoA. 2-Oxoglutarate + CoA + NAD+ <=> Succinyl-CoA + CO2 + NADH + H+ (R08549, EC 1.2.1.105). Catalysed by 2-oxoglutarate dehydrogenase E1 component: ogdhl (127411786), 127414243, 127414636, ogdha (127424529), ogdhb (127433896); dihydrolipoyl dehydrogenase: 127436342, 127437741; 2-oxoglutarate dehydrogenase E2 component (dihydrolipoamide succinyltransferase): 127410965, 127455380.
- L-Glutamate <=> L-Glutamyl 5-phosphate. ATP + L-Glutamate <=> ADP + L-Glutamyl 5-phosphate (R00239, EC 2.7.2.11). Catalysed by delta-1-pyrroline-5-carboxylate synthetase: 127423346, 127426880.
- L-Glutamate <=> N-Acetyl-L-glutamate. Acetyl-CoA + L-Glutamate <=> CoA + N-Acetyl-L-glutamate (R00259, EC 2.3.1.1). Catalysed by N-acetylglutamate synthase: nags (127452229).
- Uroporphyrinogen I <=> Coproporphyrinogen I. Uroporphyrinogen I <=> Coproporphyrinogen I + 4 CO2 (R04972, EC 4.1.1.37). Catalysed by uroporphyrinogen decarboxylase: 127440472, 127442371.
- Coproporphyrinogen III <=> Coproporphyrin III. Coproporphyrinogen III + 3 Oxygen <=> Coproporphyrin III + 3 Hydrogen peroxide (R04178, EC 1.3.3.15). Catalysed by protoporphyrinogen/coproporphyrinogen III oxidase: ppox.
- Heme <=> Biliverdin. Heme + 3 [Reduced NADPH---hemoprotein reductase] + 3 Oxygen <=> Biliverdin + CO + Fe2+ + 3 [Oxidized NADPH---hemoprotein reductase] + 3 H2O (R00311, EC 1.14.14.18). Catalysed by heme oxygenase 1: 127446208, 127450044, 127452072; heme oxygenase 2: 127438529, 127438955, 127449752, 127452005.
- Heme <=> Heme O. Heme + H2O + trans,trans-Farnesyl diphosphate <=> Heme O + Diphosphate (R07411, EC 2.5.1.141). Catalysed by heme o synthase: 127423654, 127426707.
- Heme O <=> Heme A. Heme O + H2O + 2 Acceptor <=> Heme A + 2 Reduced acceptor (R07412, EC 1.17.99.9). Catalysed by heme a synthase: cox15 (127413623).
- 3-Phospho-D-glycerate <=> 3-Phospho-D-glyceroyl phosphate. ATP + 3-Phospho-D-glycerate <=> ADP + 3-Phospho-D-glyceroyl phosphate (R01512, EC 2.7.2.3). Catalysed by phosphoglycerate kinase: pgk1 (127428906), 127430547.
- 3-Phospho-D-glycerate <=> 3-Phosphonooxypyruvate. 3-Phospho-D-glycerate + NAD+ <=> 3-Phosphonooxypyruvate + NADH + H+ (R01513, EC 1.1.1.95). Catalysed by D-3-phosphoglycerate dehydrogenase / 2-oxoglutarate reductase: 127447624, 127448412.
- L-Serine <=> Pyruvate. L-Serine <=> Pyruvate + Ammonia (R00220, EC 4.3.1.17, 4.3.1.19). Catalysed by threonine dehydratase: 127411943, 127414374; L-serine/L-threonine ammonia-lyase: 127411208, sdsl (127455308).
- L-Serine <=> O-Phospho-L-serine. O-Phospho-L-serine + H2O <=> L-Serine + Orthophosphate (R00582, EC 3.1.3.3). Catalysed by phosphoserine phosphatase: psph (127422295).
- O-Phospho-L-serine <=> 3-Phosphonooxypyruvate. O-Phospho-L-serine + 2-Oxoglutarate <=> 3-Phosphonooxypyruvate + L-Glutamate (R04173, EC 2.6.1.52). Catalysed by phosphoserine aminotransferase: 127431148, 127437317.
- L-Serine <=> L-Cysteine. L-Serine + Hydrogen sulfide <=> L-Cysteine + H2O (R00891, EC 4.2.1.22). Catalysed by cystathionine beta-synthase: cbsa (127443698), 127447077, 127448191.
- L-Serine <=> L-Cystathionine. L-Serine + L-Homocysteine <=> L-Cystathionine + H2O (R01290, EC 4.2.1.22). Catalysed by cystathionine beta-synthase: cbsa, 127447077, 127448191.
- L-Cystathionine <=> L-Cysteine. L-Cystathionine + H2O <=> L-Cysteine + Ammonia + 2-Oxobutanoate (R01001, EC 4.4.1.1). Catalysed by cystathionine gamma-lyase: cth (127446550), 127448718.
- L-Cystathionine <=> L-Homocysteine. L-Cystathionine + H2O <=> L-Homocysteine + Ammonia + Pyruvate (R01286, EC 4.4.1.13). Catalysed by kynurenine---oxoglutarate transaminase / cysteine-S-conjugate beta-lyase / glutamine---phenylpyruvate transaminase: kyat1 (127427769), 127449633.
- L-Homocysteine <=> L-Methionine. 5-Methyltetrahydrofolate + L-Homocysteine <=> Tetrahydrofolate + L-Methionine (R00946, EC 2.1.1.13). Catalysed by 5-methyltetrahydrofolate--homocysteine methyltransferase: mtr (127423503).
- 2-Oxo-5-methylthiopentanoic acid <=> Homomethionine. 2-Oxo-5-methylthiopentanoic acid + L-Amino acid <=> Homomethionine + 2-Oxo acid (R08622, EC 2.6.1.-). Catalysed by branched-chain amino acid aminotransferase: 127435468, bcat1, bcat2.
- L-Homocysteine <=> L-Methionine. Betaine + L-Homocysteine <=> N,N-Dimethylglycine + L-Methionine (R02821, EC 2.1.1.5). Catalysed by betaine-homocysteine S-methyltransferase: bhmt (127430858).
- L-Homocysteine <=> L-Methionine. S-Methyl-L-methionine + L-Homocysteine <=> 2 L-Methionine (R11063, EC 2.1.1.10). Catalysed by homocysteine S-methyltransferase: 127446364, 127448768.
- D-Glycerate <=> 2-Phospho-D-glycerate. D-Glycerate + ATP <=> 2-Phospho-D-glycerate + ADP (R08572, EC 2.7.1.165). Catalysed by glycerate 2-kinase: glyctk (127449112).
- 2-Phospho-D-glycerate <=> Phosphoenolpyruvate. 2-Phospho-D-glycerate <=> Phosphoenolpyruvate + H2O (R00658, EC 4.2.1.11). Catalysed by enolase 1/2/3: 127419004, 127419330, eno3 (127419832), eno1a (127420594), eno2 (127421549), 127424938, 127446100, 127449308; enolase 4: 127455567.
- 2-Phospho-D-glycerate <=> 3-Phospho-D-glycerate (R01518, EC 5.4.2.11). Catalysed by 2,3-bisphosphoglycerate-dependent phosphoglycerate mutase: pgam1a (127412284), 127414040, 127428891, 127444153, 127444511; bisphosphoglycerate/phosphoglycerate mutase: 127436034, 127437701.
- Ammonia <=> L-Glutamine. L-Glutamine + H2O <=> L-Glutamate + Ammonia (R00256, EC 3.5.1.2, 6.3.5.5). Catalysed by glutaminase: 127415164, 127424654, glsl (127436124), 127437952, glsa (127438041), 127438773, 127438965, 127447109, glsb (127447937); carbamoyl-phosphate synthase / aspartate carbamoyltransferase / dihydroorotase: 127410052, 127415950.
- L-Proline <=> (S)-1-Pyrroline-5-carboxylate. L-Proline + NAD+ <=> (S)-1-Pyrroline-5-carboxylate + NADH + H+ (R01248, EC 1.5.1.2). Catalysed by pyrroline-5-carboxylate reductase: pycr3 (127416345), 127426509, 127428195, pycr1a (127451738).
- L-Proline <=> (S)-1-Pyrroline-5-carboxylate. L-Proline + NADP+ <=> (S)-1-Pyrroline-5-carboxylate + NADPH + H+ (R01251, EC 1.5.1.2). Catalysed by pyrroline-5-carboxylate reductase: pycr3, 127426509, 127428195, pycr1a.
- L-Proline <=> (S)-1-Pyrroline-5-carboxylate. L-Proline + Quinone <=> (S)-1-Pyrroline-5-carboxylate + Hydroquinone (R01253, EC 1.5.5.2). Catalysed by proline dehydrogenase: 127428700, 127431192, 127437738.
- ATP + Glycerol <=> ADP + sn-Glycerol 3-phosphate (R00847, EC 2.7.1.30). Catalysed by glycerol kinase: gk (127443700).
- ATP + Glycerone <=> ADP + Glycerone phosphate (R01011, EC 2.7.1.29). Catalysed by triose/dihydroxyacetone kinase / FAD-AMP lyase (cyclizing): tkfc (127414297).
- ADP <=> ATP. ATP + H2O <=> ADP + Orthophosphate (R00086, EC 3.6.1.15, 3.6.1.5, 3.6.1.-). Catalysed by adenosinetriphosphatase: entpd2a.2 (127420043), entpd2b (127428621), entpd2a.1 (127439834); apyrase: 127423152, 127426885, 127446095, 127448853, 127452565, entpd3 (127454599); nucleoside-triphosphatase: ntpcr (127414397).
- ATP + 1-Acylglycerol <=> ADP + 1-Acyl-sn-glycerol 3-phosphate (R02757, EC 2.7.1.94). Catalysed by acylglycerol kinase: agk (127416689), 127455667.
- Links 1-Acylglycerol and Glycerol. 1-Acylglycerol + H2O <=> Glycerol + Fatty acid (R01351, EC 3.1.1.23). Catalysed by acylglycerol lipase: mgll (127414893), 127424701; abhydrolase domain-containing protein 16A: 127452605, abhd16a (127454332).
- Links Glycerol and D-Glyceraldehyde. Glycerol + NAD+ <=> D-Glyceraldehyde + NADH + H+ (R01036, EC 1.1.1.21). Catalysed by aldehyde reductase: 127434852, 127436921.
- Links D-Glyceraldehyde and D-Glycerate. D-Glyceraldehyde + NAD+ + H2O <=> D-Glycerate + NADH + H+ (R01752, EC 1.2.1.3). Catalysed by aldehyde dehydrogenase (NAD+): aldh3a2a, 127429187, aldh3a1, 127431038, aldh2.2, 127449938, aldh16a1; aldehyde dehydrogenase family 9 member A1: 127414608, 127424099, 127441089, aldh9a1b; aldehyde dehydrogenase family 7 member A1: aldh7a1.
- Links Glycerol and Triacylglycerol. Glycerol + Fatty acid <=> Triacylglycerol (R01350, EC 3.1.1.34). Catalysed by lipoprotein lipase: 127437929, lpl2a (127439043), 127439070, 127441440, 127442516.
- Links Triacylglycerol and 1,2-Diacyl-sn-glycerol. Triacylglycerol + H2O <=> 1,2-Diacyl-sn-glycerol + Fatty acid (R02250, EC 3.1.1.3). Catalysed by bile salt-stimulated lipase: 127428620, 127431191; patatin-like phospholipase domain-containing protein 3: 127435257, 127435650, 127436898; pancreatic lipase-related protein 1: 127411851; patatin-like phospholipase domain-containing protein 2: pnpla2 (127435748), 127437191; hepatic triacylglycerol lipase: 127435669, 127437161, lipca (127447682); endothelial lipase: lipg (127415321), 127424376.
- 1,2-Diacyl-sn-glycerol <=> Phosphatidate. Phosphatidate + H2O <=> 1,2-Diacyl-sn-glycerol + Orthophosphate (R02239, EC 3.1.3.4). Catalysed by phospholipid phosphatase: 127410396, 127415931, plpp1b (127423879), plpp1a (127432777), 127433479, 127438576, 127439311, 127440687, 127440860, 127442160, 127450652, 127451647; phosphatidate phosphatase LPIN: lpin1b (127409616), 127411411, 127441026, lpin2 (127443094), zgc:123305 (127445896), 127449620, 127455043, lpin1a (127455462); diacylglycerol diphosphate phosphatase / phosphatidate phosphatase: 127412050, plpp4 (127413628), 127432854, 127433659.
- Phosphatidylserine <=> Phosphatidylethanolamine. Phosphatidylserine <=> Phosphatidylethanolamine + CO2 (R02055, EC 4.1.1.65). Catalysed by phosphatidylserine decarboxylase: pisd (127426909), 127439875.
- Phosphatidylethanolamine <=> Phosphatidate. Phosphatidylethanolamine + H2O <=> Ethanolamine + Phosphatidate (R02051, EC 3.1.4.4). Catalysed by phospholipase D1/2: 127429462, 127431609, 127434487, 127435235, 127441517, 127442286, 127447167; phospholipase D3/4: 127410711, 127416605, 127456182.
- Phosphatidate <=> CDP-diacylglycerol. CTP + Phosphatidate <=> Diphosphate + CDP-diacylglycerol (R01799, EC 2.7.7.41). Catalysed by phosphatidate cytidylyltransferase: 127419796, 127429609, cds2 (127432783), cds1 (127439947).
- Phosphatidylcholine <=> Phosphatidate. Phosphatidylcholine + H2O <=> Phosphatidate + Choline (R01310, EC 3.1.4.4). Catalysed by phospholipase D1/2: 127429462, 127431609, 127434487, 127435235, 127441517, 127442286, 127447167; phospholipase D3/4: 127410711, 127416605, 127456182.
- Phosphatidate <=> 1-Acyl-sn-glycerol 3-phosphate. Phosphatidate + CoA <=> 1-Acyl-sn-glycerol 3-phosphate + Acyl-CoA (R02241, EC 2.3.1.51). Catalysed by lysophosphatidate acyltransferase: 127428637, 127430990; lysocardiolipin and lysophospholipid acyltransferase: 127414021; lysophospholipid acyltransferase 1/2: mboat2b (127410160), 127411261, 127416490, 127452501, 127454391, mboat2a (127455513); lysophosphatidic acid acyltransferase / lysophosphatidylinositol acyltransferase: 127412024, 127413896, 127444040, agpat3 (127445529); lysophosphatidiate acyltransferase: 127412315, 127413941.
- 1,2-Diacyl-sn-glycerol <=> Phosphatidate. ATP + 1,2-Diacyl-sn-glycerol <=> ADP + Phosphatidate (R02240, EC 2.7.1.107). Catalysed by diacylglycerol kinase (ATP): 127413415, 127416662, 127417595, 127418667, 127420447, 127422580, 127429919, 127434820, 127435992, 127436753, 127437582, 127440018, 127440773, 127445750, dgkh (127447034), 127447091, 127448307, 127448554, dgke (127449013), si:dkey-172j4.3 (127455137).
- Links Triacylglycerol and 1,2-Diacyl-sn-glycerol. Triacylglycerol + CoA <=> 1,2-Diacyl-sn-glycerol + Acyl-CoA (R02251, EC 2.3.1.20). Catalysed by diacylglycerol O-acyltransferase 1: 127420668, dgat1a (127425237), dgat1b (127452824); diacylglycerol O-acyltransferase 2: 127429735, 127432910, 127433001, 127434001.
- Phosphatidylcholine <=> (9Z,12Z,15Z)-Octadecatrienoic acid. Phosphatidylcholine + H2O <=> 1-Acyl-sn-glycero-3-phosphocholine + (9Z,12Z,15Z)-Octadecatrienoic acid (R07859, EC 3.1.1.4). Catalysed by secretory phospholipase A2: pla2g12b (127412510), 127413943, 127422072, pla2g1b (127424161), pla2g12a (127427918), 127429692, 127432792, pla2g3 (127433706), 127434025, 127450619, pla2g10 (127451605); phospholipase B1, membrane-associated: 127410080, 127411554, si:dkey-177p2.18 (127416194), plb1 (127454956); cytosolic phospholipase A2: 127410837, 127440557, 127441984, pla2g4f.2 (127455564), pla2g4ab (127456662); calcium-independent phospholipase A2: 127438355, pla2g6 (127438939); HRAS-like suppressor 3: 127412626, 127418411, 127418412.
- Phosphatidylcholine <=> (9Z,12Z,15Z)-Octadecatrienoic acid. Phosphatidylcholine + H2O <=> 2-Acyl-sn-glycero-3-phosphocholine + (9Z,12Z,15Z)-Octadecatrienoic acid (R07860, EC 3.1.1.32). Catalysed by HRAS-like suppressor 3: 127412626, 127418411, 127418412.
- Phosphatidylethanolamine <=> 1,2-Diacyl-sn-glycerol. Phosphatidylethanolamine + H2O <=> 1,2-Diacyl-sn-glycerol + Ethanolamine phosphate (R02052, EC 3.1.4.62). Catalysed by sphingomyelin synthase / ceramide phosphoethanolamine synthase / phosphatidylethanolamine phospholipase C: sgms1a (127411166), 127422885, sgms1b (127426747), sgms2a (127444096), 127445106, 127455598; ceramide phosphoethanolamine synthase / phosphatidylethanolamine phospholipase C: 127411393, 127423530, 127426665, 127454741.
- Phosphatidylethanolamine <=> Phosphatidyl-N-methylethanolamine. S-Adenosyl-L-methionine + Phosphatidylethanolamine <=> S-Adenosyl-L-homocysteine + Phosphatidyl-N-methylethanolamine (R02056, EC 2.1.1.17). Catalysed by phosphatidylethanolamine/phosphatidyl-N-methylethanolamine N-methyltransferase: pemt (127423178), 127426636.
- Phosphatidyl-N-methylethanolamine <=> Phosphatidyl-N-dimethylethanolamine. S-Adenosyl-L-methionine + Phosphatidyl-N-methylethanolamine <=> S-Adenosyl-L-homocysteine + Phosphatidyl-N-dimethylethanolamine (R03424, EC 2.1.1.71). Catalysed by phosphatidylethanolamine/phosphatidyl-N-methylethanolamine N-methyltransferase: pemt, 127426636.
- Phosphatidyl-N-dimethylethanolamine <=> Phosphatidylcholine. S-Adenosyl-L-methionine + Phosphatidyl-N-dimethylethanolamine <=> S-Adenosyl-L-homocysteine + Phosphatidylcholine (R01320, EC 2.1.1.71). Catalysed by phosphatidylethanolamine/phosphatidyl-N-methylethanolamine N-methyltransferase: pemt, 127426636.
- Phosphatidylethanolamine <=> 1,2-Diacyl-sn-glycerol. CDP-ethanolamine + 1,2-Diacyl-sn-glycerol <=> CMP + Phosphatidylethanolamine (R02057, EC 2.7.8.1). Catalysed by ethanolaminephosphotransferase: selenoi (127420350); choline/ethanolamine phosphotransferase: 127415159, 127423711, 127438392, 127439143.
- Phosphatidylserine <=> Phosphatidylethanolamine. Phosphatidylethanolamine + L-Serine <=> Phosphatidylserine + Ethanolamine (R07376, EC 2.7.8.29). Catalysed by phosphatidylserine synthase 2: 127436094, ptdss2 (127437692).
- ADP <=> ATP. ATP + NDP <=> ADP + Nucleoside triphosphate (R00331, EC 2.7.4.6). Catalysed by nucleoside-diphosphate kinase: 127409820, 127416219, 127421072, 127423391, 127425153, 127427288, 127446362, 127450306, 127451383, nme4 (127452016); adenylate/nucleoside-diphosphate kinase: ak9 (127416178).
- L-Ornithine <=> L-Glutamate 5-semialdehyde. L-Ornithine + 2-Oxoglutarate <=> L-Glutamate 5-semialdehyde + L-Glutamate (R00667, EC 2.6.1.13). Catalysed by ornithine--oxo-acid transaminase: 127423526, 127426661.
- L-Glutamate 5-semialdehyde <=> L-Glutamyl 5-phosphate. L-Glutamate 5-semialdehyde + Orthophosphate + NADP+ <=> L-Glutamyl 5-phosphate + NADPH + H+ (R03313, EC 1.2.1.41). Catalysed by delta-1-pyrroline-5-carboxylate synthetase: 127423346, 127426880.
- L-Ornithine <=> Putrescine. L-Ornithine <=> Putrescine + CO2 (R00670, EC 4.1.1.17). Catalysed by ornithine decarboxylase: 127410961, odc1 (127455378).
- N-Methylputrescine <=> 1-Methylpyrrolinium. N-Methylputrescine + Oxygen + H+ <=> 1-Methylpyrrolinium + Hydrogen peroxide + Ammonia (R04027, EC 1.4.3.21). Catalysed by primary-amine oxidase: 127450781, 127451949.
- S-Adenosylmethioninamine + Putrescine <=> Spermidine. S-Adenosylmethioninamine + Putrescine <=> 5'-Methylthioadenosine + Spermidine (R01920, EC 2.5.1.16). Catalysed by spermidine synthase: 127419176, 127420141.
- sn-Glycerol 3-phosphate <=> Glycerone phosphate. sn-Glycerol 3-phosphate + NAD+ <=> Glycerone phosphate + NADH + H+ (R00842, EC 1.1.1.8). Catalysed by glycerol-3-phosphate dehydrogenase (NAD+): gpd1a (127414628), gpd1c (127421229), 127424088, 127425108, gpd1b (127439019), 127452510, 127454490.
- sn-Glycerol 3-phosphate <=> Glycerone phosphate. sn-Glycerol 3-phosphate + FAD <=> Glycerone phosphate + FADH2 (R00848, EC 1.1.5.3). Catalysed by glycerol-3-phosphate dehydrogenase: 127445835, 127449672.
- sn-Glycerol 3-phosphate <=> 1-Acyl-sn-glycerol 3-phosphate. sn-Glycerol 3-phosphate + Acyl-CoA <=> 1-Acyl-sn-glycerol 3-phosphate + CoA (R00851, EC 2.3.1.15). Catalysed by glycerol-3-phosphate O-acyltransferase 1/2: 127414665, 127423248, 127426878; glycerol-3-phosphate O-acyltransferase 3/4: 127414690, 127424308, 127428881, 127430430, 127431149, gpat4 (127432702), 127433416.
- D-Ribulose 5-phosphate <=> D-Xylulose 5-phosphate (R01529, EC 5.1.3.1). Catalysed by ribulose-phosphate 3-epimerase: 127447307, 127448434.
- 4-Hydroxy-3-polyprenylbenzoate <=> 3,4-Dihydroxy-5-polyprenylbenzoate. 4-Hydroxy-3-polyprenylbenzoate + 2 Reduced [2Fe-2S] ferredoxin + Oxygen + 2 H+ <=> 3,4-Dihydroxy-5-polyprenylbenzoate + 2 Oxidized [2Fe-2S] ferredoxin + H2O (R08770, EC 1.14.15.45). Catalysed by 4-hydroxy-3-polyprenylbenzoate 5-hydroxylase / 2-methoxy-6-polyprenylphenol 4-hydroxylase: 127411327, coq6 (127454869).
- 3,4-Dihydroxy-5-polyprenylbenzoate <=> 3-Methoxy-4-hydroxy-5-polyprenylbenzoate. 3,4-Dihydroxy-5-polyprenylbenzoate + S-Adenosyl-L-methionine <=> 3-Methoxy-4-hydroxy-5-polyprenylbenzoate + S-Adenosyl-L-homocysteine (R08771, EC 2.1.1.114). Catalysed by polyprenyldihydroxybenzoate methyltransferase / 3-demethylubiquinol 3-O-methyltransferase: 127453329, coq3 (127454357).
- 3-Methoxy-4-hydroxy-5-polyprenylbenzoate <=> 2-Polyprenyl-6-methoxyphenol. 3-Methoxy-4-hydroxy-5-polyprenylbenzoate <=> 2-Polyprenyl-6-methoxyphenol + CO2 (R08772, EC 4.1.1.130). Catalysed by 4-hydroxy-3-methoxy-5-polyprenylbenzoate decarboxylase: 127428793, coq4 (127434091).
- 2-Polyprenyl-6-methoxyphenol <=> 2-Polyprenyl-6-methoxy-1,4-benzoquinone. 2-Polyprenyl-6-methoxyphenol + Oxygen <=> 2-Polyprenyl-6-methoxy-1,4-benzoquinone + H2O (R08773, EC 1.14.13.-). Catalysed by 4-hydroxy-3-polyprenylbenzoate 5-hydroxylase / 2-methoxy-6-polyprenylphenol 4-hydroxylase: 127411327, coq6.
- 2-Polyprenyl-6-methoxy-1,4-benzoquinone <=> 2-Polyprenyl-3-methyl-6-methoxy-1,4-benzoquinone. 2-Polyprenyl-6-methoxy-1,4-benzoquinone + S-Adenosyl-L-methionine <=> 2-Polyprenyl-3-methyl-6-methoxy-1,4-benzoquinone + S-Adenosyl-L-homocysteine (R08774). Catalysed by 2-methoxy-6-polyprenyl-1,4-benzoquinol methylase: 127425434, 127439588.
- 2-Polyprenyl-3-methyl-5-hydroxy-6-methoxy-1,4-benzoquinone <=> Ubiquinone. 2-Polyprenyl-3-methyl-5-hydroxy-6-methoxy-1,4-benzoquinone + S-Adenosyl-L-methionine <=> Ubiquinone + S-Adenosyl-L-homocysteine (R08781, EC 2.1.1.64). Catalysed by polyprenyldihydroxybenzoate methyltransferase / 3-demethylubiquinol 3-O-methyltransferase: 127453329, coq3.
- 2-Polyprenyl-3-methyl-6-methoxy-1,4-benzoquinone <=> 2-Polyprenyl-3-methyl-5-hydroxy-6-methoxy-1,4-benzoquinone. 2-Polyprenyl-3-methyl-6-methoxy-1,4-benzoquinone + NADH + Oxygen <=> 2-Polyprenyl-3-methyl-5-hydroxy-6-methoxy-1,4-benzoquinone + NAD+ + H2O (R13408, EC 1.14.13.253). Catalysed by 3-demethoxyubiquinone 3-hydroxylase (NADH): coq7 (127446484), 127450753.
- D-Fructose 6-phosphate <=> D-Fructose 1,6-bisphosphate. ATP + D-Fructose 6-phosphate <=> ADP + D-Fructose 1,6-bisphosphate (R00756, EC 2.7.1.11). Catalysed by 6-phosphofructokinase 1: 127419250, 127420600, 127426477, 127428188, 127432023, 127434190, 127441101, 127442064, pfkmb (127446138), 127446919, pfkla (127448240), 127448880.
- D-Fructose 1,6-bisphosphate <=> Glycerone phosphate + D-Glyceraldehyde 3-phosphate (R01068, EC 4.1.2.13). Catalysed by fructose-bisphosphate aldolase, class I: aldob (127413110), 127417577, 127422347, aldoab (127422801), 127429193, 127430309, aldocb (127431011), 127450911, aldoaa (127451200).
- D-Glyceraldehyde 3-phosphate <=> Glycerone phosphate (R01015, EC 5.3.1.1). Catalysed by triosephosphate isomerase (TIM): 127424941, 127452728, 127453969.
- D-Glyceraldehyde 3-phosphate <=> 3-Phospho-D-glyceroyl phosphate. D-Glyceraldehyde 3-phosphate + Orthophosphate + NAD+ <=> 3-Phospho-D-glyceroyl phosphate + NADH + H+ (R01061, EC 1.2.1.12). Catalysed by glyceraldehyde 3-phosphate dehydrogenase (phosphorylating): 127452980, 127454171; glyceraldehyde-3-phosphate dehydrogenase (phosphorylating), spermatogenic: 127453188, 127454094.
- D-Glyceraldehyde 3-phosphate + D-Fructose 6-phosphate <=> D-Erythrose 4-phosphate + D-Xylulose 5-phosphate. D-Fructose 6-phosphate + D-Glyceraldehyde 3-phosphate <=> D-Erythrose 4-phosphate + D-Xylulose 5-phosphate (R01067, EC 2.2.1.1). Catalysed by transketolase: 127419064, 127419891, 127426081, 127427869.
- D-Glyceraldehyde 3-phosphate + Sedoheptulose 7-phosphate <=> D-Xylulose 5-phosphate + D-Ribose 5-phosphate. Sedoheptulose 7-phosphate + D-Glyceraldehyde 3-phosphate <=> D-Ribose 5-phosphate + D-Xylulose 5-phosphate (R01641, EC 2.2.1.1). Catalysed by transketolase: 127419064, 127419891, 127426081, 127427869.
- D-Ribose 5-phosphate <=> 5-Phospho-alpha-D-ribose 1-diphosphate. ATP + D-Ribose 5-phosphate <=> AMP + 5-Phospho-alpha-D-ribose 1-diphosphate (R01049, EC 2.7.6.1). Catalysed by ribose-phosphate pyrophosphokinase: 127412812, 127417958, prps1a (127427088), 127432982.
- D-Ribose 5-phosphate <=> D-Ribulose 5-phosphate (R01056, EC 5.3.1.6). Catalysed by ribose 5-phosphate isomerase A: 127411857, 127414230.
- D-Glyceraldehyde 3-phosphate + Sedoheptulose 7-phosphate <=> D-Erythrose 4-phosphate + D-Fructose 6-phosphate. Sedoheptulose 7-phosphate + D-Glyceraldehyde 3-phosphate <=> D-Erythrose 4-phosphate + D-Fructose 6-phosphate (R08575, EC 2.2.1.2). Catalysed by transaldolase: 127417355, 127456159.
- D-Fructose 6-phosphate <=> D-Fructose 1,6-bisphosphate. D-Fructose 1,6-bisphosphate + H2O <=> D-Fructose 6-phosphate + Orthophosphate (R00762, EC 3.1.3.11). Catalysed by fructose-1,6-bisphosphatase I: fbp1b (127419235), 127424670, 127424680, 127436627, 127436636, 127440188.
- L-2-Aminoadipate <=> 2-Oxoadipate. L-2-Aminoadipate + 2-Oxoglutarate <=> 2-Oxoadipate + L-Glutamate (R01939, EC 2.6.1.39). Catalysed by kynurenine/2-aminoadipate aminotransferase: aadat (127453048).
- 2-Oxoadipate <=> Glutaryl-CoA. 2-Oxoadipate + CoA + NAD+ <=> Glutaryl-CoA + CO2 + NADH + H+ (R01933, EC 1.2.1.-). Catalysed by dihydrolipoyl dehydrogenase: 127436342, 127437741; 2-oxoglutarate dehydrogenase E2 component (dihydrolipoamide succinyltransferase): 127410965, 127455380; 2-oxoadipate dehydrogenase E1 component: dhtkd1 (127436111).
- Glutaryl-CoA <=> Crotonoyl-CoA. Glutaryl-CoA + Electron-transferring flavoprotein <=> Crotonoyl-CoA + Reduced electron-transferring flavoprotein + CO2 (R02488, EC 1.3.8.6). Catalysed by glutaryl-CoA dehydrogenase: gcdha (127446642), 127450250.
- L-2-Aminoadipate 6-semialdehyde <=> N6-(L-1,3-Dicarboxypropyl)-L-lysine. N6-(L-1,3-Dicarboxypropyl)-L-lysine + NAD+ + H2O <=> L-Glutamate + L-2-Aminoadipate 6-semialdehyde + NADH + H+ (R02313, EC 1.5.1.9). Catalysed by alpha-aminoadipic semialdehyde synthase: aass (127435942).
